Inositol Metabolism in Klebsiella pneumoniae strain KP6974
Subsystem of iYL1228 strain model KP6974, a genome-scale metabolic model of Klebsiella pneumoniae strain KP6974. It holds 6 reactions and 7 genes.

1. Inositol 2-dehydrogenase, EC 1.1.1.18
   Myo-Inositol + NAD+ → 2-Inosose + H+ + NADH  (cytosol)
   Genes: KPN_00507 or KPN_04675

2. 2-Inosose dehydratase, EC 4.2.1.44
   2-Inosose → D-2,3-Diketo 4-deoxy-epi-inositol + H2O  (cytosol)
   Genes: KPN_04677

3. D-2,3-Diketo 4-deoxy-epi-inositol dehydratase, EC 3.7.1
   D-2,3-Diketo 4-deoxy-epi-inositol + H2O → 2-Deoxy-5-keto-D-gluconic acid + H+  (cytosol)
   Genes: KPN_04671 and KPN_04674

4. 2-Deoxy-5-Keto-D-gluconate kinase, EC 2.7.1.92
   ATP C10H12N5O13P3 + 2-Deoxy-5-keto-D-gluconic acid → ADP C10H12N5O10P2 + 2-Deoxy-5-keto-D-gluconic acid 6-phosphate + H+  (cytosol)
   Genes: KPN_04673

5. 2-Deoxy-5-keto-D-gluconate 6-phosphate aldolase, EC 4.1.2.29
   2-Deoxy-5-keto-D-gluconic acid 6-phosphate → Dihydroxyacetone phosphate + Malonate semialdehyde  (cytosol)

6. Methylmalonate-semialdehyde dehydrogenase (malonic semialdehyde), EC 1.2.1, 1.2.1.18, 1.2.1.27
   CoA + Malonate semialdehyde + NAD+ → Acetyl-CoA + CO2 + NADH  (cytosol)
   Genes: KPN_04670